NAD metabolism in Bacteroides stercoris ATCC 43183
Subsystem of AGORA 1.03 Bacteroides stercoris ATCC 43183, a genome-scale metabolic model of Bacteroides stercoris ATCC 43183. It holds 16 reactions and 12 genes.

1. L-aspartate oxidase, EC 1.4.3.16, 1.4.3.2
   L-aspartate(1-) + H2O + O2 → Hydrogen peroxide + Ammonium + Oxaloacetate  (cytosol)
   Genes: 449673.7.peg.2059

2. L-aspartate oxidase, EC 1.5.99
   L-aspartate(1-) + Fumarate → H+ + Iminoaspartate + Succinate  (cytosol)

3. quinolinate synthase, EC 2.5.1.72
   Dihydroxyacetone phosphate + Iminoaspartate → 2 H2O + phosphate + quinolinate(2-)  (cytosol)
   Genes: 449673.7.peg.2080

4. Nicotinate-Nucleotide Diphosphorylase (Carboxylating), EC 2.4.2.19
   2 H+ + 5-Phospho-alpha-D-ribose 1-diphosphate + quinolinate(2-) → CO2 + Nicotinate D-ribonucleotide + Diphosphate  (cytosol)
   Genes: 449673.7.peg.829

5. Nicotinate-Nucleotide Adenylyltransferase, EC 2.7.7.1, 2.7.7.18
   ATP + H+ + Nicotinate D-ribonucleotide → Deamino-NAD+ + Diphosphate  (cytosol)
   Genes: 449673.7.peg.2700

6. NAD synthase (nh3), EC 6.3.1.5, 6.3.5.1
   ATP + Deamino-NAD+ + Ammonium → AMP + H+ + NAD+ + Diphosphate  (cytosol)
   Genes: 449673.7.peg.1591

7. NAD Synthase (Glutamine-Hydrolysing), EC 6.3.5.1
   ATP + Deamino-NAD+ + L-glutamine + H2O → AMP + L-glutamate(1-) + H+ + NAD+ + Diphosphate  (cytosol)
   Genes: 449673.7.peg.1591

8. Nicotinate-nucleotide dimethylbenzimidazole phosphoribosyltransferase, EC 2.4.2.21
   5,6-Dimethylbenzimidazole + Nicotinate D-ribonucleotide → N1-(5-Phospho-alpha-D-ribosyl)-5,6-dimethylbenzimidazole + H+ + Nicotinate  (cytosol)
   Genes: 449673.7.peg.751

9. NAPRTase, EC 2.4.2.11
   H+ + Nicotinate + 5-Phospho-alpha-D-ribose 1-diphosphate → Nicotinate D-ribonucleotide + Diphosphate  (cytosol)

10. Nicotinate D-Ribonucleotide Phosphohydrolase, EC 3.1.3.-, 3.1.3.5
   H2O + Nicotinate D-ribonucleotide → Nicotinate D-ribonucleoside + phosphate  (cytosol)
   Genes: 449673.7.peg.1738 or (449673.7.peg.380 and 449673.7.peg.381)

11. nucleotide phosphatase, EC 2.4.2.1
   H+ + Nicotinate + alpha-D-Ribose 1-phosphate ⇌ Nicotinate D-ribonucleoside + phosphate  (cytosol)
   Genes: 449673.7.peg.237 or 449673.7.peg.2569

12. L-aspartate oxidase, EC 1.4.3.16
   L-aspartate(1-) + O2 → Hydrogen peroxide + H+ + Iminoaspartate  (cytosol)
   Genes: 449673.7.peg.2059

13. L-aspartate oxidase
   L-aspartate(1-) + FMN → Reduced FMN + H+ + Iminoaspartate  (cytosol)
   Genes: 449673.7.peg.2059

14. NAD Kinase, EC 2.7.1.23
   ATP + NAD+ → ADP + H+ + NADP+  (cytosol)
   Genes: 449673.7.peg.3270

15. NAD kinase (dTTP), EC 2.7.1.23
   dTTP + NAD+ → dTDP + H+ + NADP+  (cytosol)
   Genes: 449673.7.peg.3270

16. Purine-Nucleoside Phosphorylase, EC 2.4.2, 2.4.2.1
   phosphate + N-Ribosylnicotinamide ⇌ H+ + Nicotinamide + alpha-D-Ribose 1-phosphate  (cytosol)
   Genes: 449673.7.peg.237 or 449673.7.peg.2569

Genes: 449673.7.peg.2059, 449673.7.peg.3270, 449673.7.peg.1591, 449673.7.peg.2700, 449673.7.peg.751, 449673.7.peg.829, 449673.7.peg.237, 449673.7.peg.2569, 449673.7.peg.1738, 449673.7.peg.380, 449673.7.peg.381, 449673.7.peg.2080